blankName (saracardoso/Metabolic_Models): Glutathione metabolism
Organism: Homo sapiens
17 reactions and 33 genes.

reaction | equation | compartment | EC | gene rule | PMID
MAR03933 | formylglutathione + H+ + NADH ⇌ hydroxymethylglutathione + NAD+ | cytosol | 1.1.1.284 | ADH5 | 18288723
MAR03937 | formylglutathione + H2O → formate + GSH + H+ | cytosol | 3.1.2.12 | ESD | 18288723
MAR04116 | 2 GSH + H2O2 → GSSG + 2 H2O | cytosol | 1.11.1.9, 1.11.1.15 | GPX7 or PRDX1 or PRDX6 or PRDX5 or GPX8 or PRDX3 or GPX4 or PRDX2 or GPX2 or GPX6 or GPX3 or GPX5 or GPX1 | 12427732, 2229017, 25178, 28781, 4209402, 6882790, 7437054 Closed in the default model.
MAR03868 | GSSG + H+ + NADH → 2 GSH + NAD+ | cytosol | 1.8.1.7 | GSR | 10781871, 12821209, 237878, 31912, 4380255, 8981046, 9621574
MAR04175 | GSH + H2O → cys-gly + glutamate | cytosol | 2.3.2.2, 3.4.11.4 | GGT5 or GGT1 or GGTLC2 or GGT7 or GGT2P or GGT6 or GGTLC3 | 1968061, 3511062 Closed in the default model.
MAR04328 | cys-gly + H2O → cysteine + glycine | cytosol | 3.4.11.1, 3.4.11.2 | LAP3 or NPEPPS or ANPEP | 16189153, 9751082 Closed in the default model.
MAR04324 | ATP + cysteine + glutamate → ADP + gamma-glutamyl-cysteine + H+ + Pi | cytosol | 6.3.2.2 | GCLC and GCLM | 10218110, 10978506
MAR04326 | ATP + gamma-glutamyl-cysteine + glycine → ADP + GSH + H+ + Pi | cytosol | 6.3.2.3 | GSS | 10978506, 11080313, 2888673
MAR08769 | alanine [cytosol] + GSH [cytosol] → (5-L-glutamyl)-L-amino acid [extracellular] + cys-gly [extracellular] | several | 2.3.2.2 | GGT5 or GGT1 or GGTLC2 or GGT7 or GGT2P or GGTLC1 or GGT6 | -
MAR08770 | (5-L-glutamyl)-L-amino acid [extracellular] → 5-oxoproline [cytosol] + alanine [cytosol] | several | 2.3.2.4 | GGCT or GGACT | -
MAR03889 | 5-oxoproline + ATP + 2 H2O → ADP + glutamate + H+ + Pi | cytosol | 3.5.2.9 | OPLAH | 10078874, 9516961 Closed in the default model.
MAR04329 | cys-gly + H2O → cysteine + glycine | extracellular | 3.4.11.1, 3.4.11.2 | LAP3 or NPEPPS or ANPEP | 16189153, 9751082 Closed in the default model.
MAR04708 | gamma-glutamyl-cysteine → 5-oxoproline + cysteine | cytosol | 2.3.2.4 | GGCT or GGACT | 6137189
MAR04120 | 2 GSH + H2O2 → GSSG + 2 H2O | extracellular | 1.11.1.9, 1.11.1.15 | GPX7 or PRDX1 or PRDX6 or PRDX5 or GPX8 or PRDX3 or GPX4 or PRDX2 or GPX2 or GPX6 or GPX3 or GPX5 or GPX1 | 12427732, 2229017, 25178, 28781, 4209402, 6882790, 7437054
MAR04176 | GSH + H2O → cys-gly + glutamate | extracellular | 2.3.2.2, 3.4.11.4 | GGT5 or GGT1 or GGTLC2 or GGT7 or GGT2P or GGT6 or GGTLC3 | 1968061, 3511062 Closed in the default model.
MAR03869 | GSSG + H+ + NADH → 2 GSH + NAD+ | mitochondria | 1.8.1.7 | GSR | 10781871, 12821209, 237878, 31912, 4380255, 8981046, 9621574
MAR04121 | 2 GSH + H2O2 → GSSG + 2 H2O | mitochondria | 1.11.1.9, 1.11.1.15 | GPX7 or PRDX1 or PRDX6 or PRDX5 or GPX8 or PRDX3 or GPX4 or PRDX2 or GPX2 or GPX6 or GPX3 or GPX5 or GPX1 | 12427732, 2229017, 25178, 28781, 4209402, 6882790, 7437054 Closed in the default model.